Porphyrin and chlorophyll metabolism in Caldithrix abyssi DSM 13497
Subsystem of KBase model GCF_001886815.1, a genome-scale metabolic model of Caldithrix abyssi DSM 13497. It holds 25 reactions and 15 genes.
The model file names no subsystems; reactions are grouped by the subsystem or pathway that their identifiers have in BiGG, VMH, KEGG or MetaCyc, so a group may be only a fragment of its pathway.

reaction | equation | compartment | EC | gene rule | PMID
Uroporphyrinogen I carboxy-lyase | 4 H+ + UroporphyrinogenI ⇌ 4 CO2 + CoproporphyrinogenI | cytosol | 4.1.1.37 | Cabys_RS12475 | -
ATP:cob(I)yrinic acid-a,c-diamide Cobeta-adenosyltransferase | ATP + H+ + Cob(I)yrinate diamide ⇌ Triphosphate + Adenosyl cobyrinate diamide | cytosol | 2.5.1.17 | Cabys_RS01660 | -
ATP:cobinamide Cobeta-adenosyltransferase | ATP + H+ + Cobinamide ⇌ Triphosphate + Adenosyl cobinamide | cytosol | 2.5.1.17 | Cabys_RS01660 | -
Adenosyl cobinamide kinase | ATP + Adenosyl cobinamide → ADP + H+ + Adenosyl cobinamide phosphate | cytosol | 2.7.1.156 | - | -
Adenosyl cobinamide phosphate guanyltransferase | GTP + Adenosyl cobinamide phosphate → PPi + H+ + Adenosylcobinamide-GDP | cytosol | 2.7.7.62 | - | -
Adenosylcobalamin 5'-phosphate synthase | alpha-Ribazole + Adenosylcobinamide-GDP → H+ + GMP + Calomide | cytosol | 2.7.8.26 | - | -
5-aminolevulinate hydro-lyase (adding 5-aminolevulinate and cyclizing; porphobilinogen-forming) | 2 5-Aminolevulinate → 2 H2O + H+ + Porphobilinogen | cytosol | 4.2.1.24 | Cabys_RS12455 | -
porphobilinogen:(4-[2-carboxyethyl]-3-[carboxymethyl]pyrrol-2-yl)methyltransferase (hydrolysing) | H2O + 4 Porphobilinogen → 4 NH3 + Hydroxymethylbilane | cytosol | 2.5.1.61, 4.3.1.8 | Cabys_RS12485 | -
Hydroxymethylbilane hydro-lyase(cyclizing) | Hydroxymethylbilane ⇌ H2O + UroporphyrinogenIII | cytosol | 4.2.1.75 | Cabys_RS12480 | -
Uroporphyrinogen-III carboxy-lyase | 4 H+ + UroporphyrinogenIII ⇌ 4 CO2 + CoproporphyrinogenIII | cytosol | 4.1.1.37 | Cabys_RS12475 | -
coproporphyrinogen-III:S-adenosyl-L-methionine oxidoreductase(decarboxylating) | 2 S-Adenosyl-L-methionine + CoproporphyrinogenIII ⇌ 2 CO2 + 2 L-Methionine + ProtoporphyrinogenIX + 2 5'-Deoxyadenosine | cytosol | 1.3.98.3, 1.3.99.22 | Cabys_RS12470 | -
Protoporphyrinogen-IX:oxygen oxidoreductase | 3 O2 + 2 ProtoporphyrinogenIX ⇌ 6 H2O + 2 Protoporphyrin | cytosol | 1.3.3.4 | Cabys_RS12460 | -
protoheme ferro-lyase (protoporphyrin-forming) | Protoporphyrin + Fe2+ ⇌ Heme + 2 H+ | cytosol | 4.99.1.1 | Cabys_RS12465 | -
protoheme IX farnesyltransferase | H2O + Heme + Farnesyldiphosphate ⇌ PPi + H+ + hemeO | cytosol | 2.5.1.- | Cabys_RS14520 | -
Coproporphyrinogen:oxygen oxidoreductase(decarboxylating) | O2 + 2 H+ + CoproporphyrinogenIII → 2 H2O + 2 CO2 + ProtoporphyrinogenIX | cytosol | 1.3.3.3 | - | -
S-Adenosyl-L-methionine:uroporphyrin-III C-methyltransferase | 2 S-Adenosyl-L-methionine + UroporphyrinogenIII → 2 S-Adenosyl-homocysteine + H+ + Precorrin 2 | cytosol | 2.1.1.107 | - | -
S-Adenosyl-L-methionine:uroporphyrin-III C-methyltransferase | NAD + Precorrin 2 → NADH + 2 H+ + Sirohydrochlorin | cytosol | 1.3.1.76 | - | -
S-Adenosyl-L-methionine:uroporphyrin-III C-methyltransferase | Sirohydrochlorin + Fe2+ → 2 H+ + Siroheme | cytosol | 4.99.1.4 | - | -
(S)-4-Amino-5-oxopentanoate 4,5-aminomutase | 5-Aminolevulinate ⇌ L-Glutamate1-semialdehyde | cytosol | 5.4.3.8 | Cabys_RS12450 | -
L-glutamate-semialdehyde: NADP+ oxidoreductase(L-glutamyl-tRNA(Glu)-forming) | NADPH + H+ + L-Glutamyl-tRNA-Glu ⇌ NADP + L-Glutamate1-semialdehyde + tRNA-Glu | cytosol | 1.2.1.70 | Cabys_RS12490 | -
L-Glutamate:tRNA(Glu) ligase (AMP-forming) | ATP + L-Glutamate + tRNA-Glu → PPi + AMP + H+ + L-Glutamyl-tRNA-Glu | cytosol | 6.1.1.17, 6.1.1.24 | Cabys_RS03120 and Cabys_RS06635 | -
cob(I)alamin:NAD+ oxidoreductase | NAD + H+ + 2 Cbl ⇌ NADH + 2 Vitamin B12r | cytosol | 1.16.1.4 | Cabys_RS01625 | -
Fe(II):oxygen oxidoreductase | O2 + 4 H+ + 4 Fe2+ ⇌ 2 H2O + 4 fe3 | cytosol | 1.16.3.1 | Cabys_RS01895 | -
Nicotinate-nucleotide:dimethylbenzimidazole phospho-D-ribosyltransferase | Nicotinate ribonucleotide + Dimethylbenzimidazole → H+ + Niacin + alpha-Ribazole 5'-phosphate | cytosol | 2.4.2.21 | - | -
alpha-ribazole 5-phosphate phosphatase | H2O + alpha-Ribazole 5'-phosphate → Phosphate + alpha-Ribazole | cytosol | 3.1.3.73 | - | -

Genes: Cabys_RS12475, Cabys_RS12485, Cabys_RS12480, Cabys_RS01660, Cabys_RS03120, Cabys_RS06635, Cabys_RS12455, Cabys_RS12450, Cabys_RS12470, Cabys_RS14520, Cabys_RS01625, Cabys_RS12460, Cabys_RS01895, Cabys_RS12490, Cabys_RS12465